One subsystem of SRR9222405.asm1 (Gibbons-Lab/2021_microbiome_course_data), a genome-scale metabolic model of an organism or community that the file does not name: 3 reactions and 2 genes.
The model file names no subsystems; reactions are grouped by the subsystem or pathway that their identifiers have in BiGG, VMH, KEGG or MetaCyc, so a group may be only a fragment of its pathway.

1. L-aspartate oxidase, EC 1.4.1.21
   L-Aspartate + Nicotinamide adenine dinucleotide -> 2 H+ + Iminoaspartate + Nicotinamide adenine dinucleotide - reduced  (cytosol)
   Genes: k141_294_12 or k141_80_35

2. L-aspartate oxidase, EC 1.4.1.21
   L-Aspartate + Nicotinamide adenine dinucleotide phosphate -> 2 H+ + Iminoaspartate + Nicotinamide adenine dinucleotide phosphate - reduced  (cytosol)
   Genes: k141_294_12 or k141_80_35

3. NAPRTase (rev), EC 2.4.2.11
   H+ + Nicotinate + 5-Phospho-alpha-D-ribose 1-diphosphate <-> Nicotinate D-ribonucleotide + Diphosphate  (cytosol)

Genes: k141_294_12, k141_80_35

Subsystem: Nicotinate and nicotinamide metabolism